community_model_Steady_com (Aruldoss-Immanuel/Community_model): Reactions with no subsystem (part 4 of 10)
Organism: Lactiplantibacillus plantarum WCFS1
2137 reactions and 1728 genes.

574. Phosphatidylserine syntase (n-C14:0)
   "CDP-1,2-ditetradecanoylglycerol" + L-Serine → "phosphatidylserine (ditetradecanoyl, n-C14:0)" + H+ + CMP  (cytosol)
   Genes: BT_2232

575. Phosphatidylserine decarboxylase (n-C14:0)
   H+ + "phosphatidylserine (ditetradecanoyl, n-C14:0)" → "phosphatidylethanolamine (ditetradecanoyl, n-C14:0)" + CO2  (cytosol)
   Genes: BT_2231

576. 1-tetradecanoyl-sn-glycerol 3-phosphate O-acyltransferase (n-C14:0)
   Tetradecanoyl acyl carrier protein + 1-tetradecanoyl-sn-glycerol 3-phosphate → acyl carrier protein + "1,2-ditetradecanoyl-sn-glycerol 3-phosphate"  (cytosol)
   Genes: BT_0243 or BT_4462

577. glycerol-3-phosphate acyltransferase (C16:0)
   Hexadecanoyl acyl carrier protein + sn-Glycerol 3-phosphate → acyl carrier protein + 1-hexadecanoyl-sn-glycerol 3-phosphate  (cytosol)

578. 1-hexadecanoyl-sn-glycerol 3-phosphate O-acyltransferase (n-C16:0)
   Hexadecanoyl acyl carrier protein + 1-hexadecanoyl-sn-glycerol 3-phosphate → acyl carrier protein + "1,2-dihexadecanoyl-sn-glycerol 3-phosphate"  (cytosol)
   Genes: BT_0243 or BT_4462

579. glycerol-3-phosphate acyltransferase (C18:0)
   ocdcaACP + sn-Glycerol 3-phosphate → acyl carrier protein + 1-octadecanoyl-sn-glycerol 3-phosphate  (cytosol)

580. stearoyl-1-acylglycerol-3-phosphate O-acyltransferase
   1-octadecanoyl-sn-glycerol 3-phosphate + Stearoyl-CoA (n-C18:0CoA) → CoA + "1,2-dioctadecanoyl-sn-glycerol 3-phosphate"  (cytosol)
   Genes: BT_0243 or BT_4462

581. CDP-diacylglycerol synthetase (n-C18:0)
   "1,2-dioctadecanoyl-sn-glycerol 3-phosphate" + H+ + CTP → Diphosphate + "CDP-1,2-dioctadecanoylglycerol"  (cytosol)
   Genes: BT_4006 or BT_4463

582. Phosphatidylserine syntase (n-C18:0)
   "CDP-1,2-dioctadecanoylglycerol" + L-Serine → "phosphatidylserine (dioctadecanoyl, n-C18:0)" + H+ + CMP  (cytosol)
   Genes: BT_2232

583. Phosphatidylserine decarboxylase (n-C18:0)
   H+ + "phosphatidylserine (dioctadecanoyl, n-C18:0)" → "phosphatidylethanolamine (dioctadecanoyl, n-C18:0)" + CO2  (cytosol)
   Genes: BT_2231

584. 1-octadecanoyl-sn-glycerol 3-phosphate O-acyltransferase (n-C18:0)
   1-octadecanoyl-sn-glycerol 3-phosphate + ocdcaACP → acyl carrier protein + "1,2-dioctadecanoyl-sn-glycerol 3-phosphate"  (cytosol)
   Genes: BT_0243 or BT_4462

585. glycerol-3-phosphate acyltransferase (C18:1)
   cis-octadec-11-enoyl-[acyl-carrier protein] (n-C18:1) + sn-Glycerol 3-phosphate → acyl carrier protein + 1-octadec-11-enoyl-sn-glycerol 3-phosphate  (cytosol)

586. 1-octadec-7-enoyl-sn-glycerol 3-phosphate O-acyltransferase (n-C18:1)
   1-octadec-11-enoyl-sn-glycerol 3-phosphate + cis-octadec-11-enoyl-[acyl-carrier protein] (n-C18:1) → acyl carrier protein + "1,2-dioctadec-11-enoyl-sn-glycerol 3-phosphate"  (cytosol)
   Genes: BT_0243 or BT_4462

587. CDP-diacylglycerol synthetase (n-C18:1)
   "1,2-dioctadec-11-enoyl-sn-glycerol 3-phosphate" + H+ + CTP → Diphosphate + "CDP-1,2-dioctadec-11-enoylglycerol"  (cytosol)
   Genes: BT_4006 or BT_4463

588. Phosphatidylserine syntase (n-C18:1)
   "CDP-1,2-dioctadec-11-enoylglycerol" + L-Serine → "phosphatidylserine (dioctadec-11-enoyl, n-C18:1)" + H+ + CMP  (cytosol)
   Genes: BT_2232

589. Phosphatidylserine decarboxylase (n-C18:1)
   H+ + "phosphatidylserine (dioctadec-11-enoyl, n-C18:1)" → "phosphatidylethanolamine (dioctadec-11-enoyl, n-C18:1)" + CO2  (cytosol)
   Genes: BT_2231

590. anteisopentadecanoyl-glycerol-3-phosphate O-acyltransferase
   H+ + "fa4coa,Anteiso-C15:0 CoA Anteisopentadecanoyl-CoA" + sn-Glycerol 3-phosphate → CoA + "1-anteisopentadecanoyl-sn-glycerol 3-phosphate (12-methyl-tetradecanoyl,anteiso-C15)"  (cytosol)

591. anteisopentadecanoyl-1-acylglycerol-3-phosphate O-acyltransferase
   "1-anteisopentadecanoyl-sn-glycerol 3-phosphate (12-methyl-tetradecanoyl,anteiso-C15)" + "fa4coa,Anteiso-C15:0 CoA Anteisopentadecanoyl-CoA" → H+ + CoA + "1,2-dianteisopentadecanoyl-sn-glycerol 3-phosphate (12-methyl-tetradecanoyl, anteiso-C15)"  (cytosol)
   Genes: BT_0243 or BT_4462

592. anteisopentadecanoyl-phosphatidate cytidylyltransferase
   "1,2-dianteisopentadecanoyl-sn-glycerol 3-phosphate (12-methyl-tetradecanoyl, anteiso-C15)" + H+ + CTP → Diphosphate + "CDP-1,2-dianteisopentadecanoylglycerol (12-methyl-tetradecanoyl,anteiso-C15)"  (cytosol)
   Genes: BT_4006 or BT_4463

593. anteisopentadecanoyl-CDPdiacylglycerol-serine O-phosphatidyltransferase
   "CDP-1,2-dianteisopentadecanoylglycerol (12-methyl-tetradecanoyl,anteiso-C15)" + L-Serine → "Phosphatidylserine (12-methyl-tetradecanoyl, anteiso-C15)" + H+ + CMP  (cytosol)
   Genes: BT_2232

594. anteisopentadecanoyl-phosphatidylserine decarboxylase
   H+ + "Phosphatidylserine (12-methyl-tetradecanoyl, anteiso-C15)" → "Phosphatidylethanolamine (12-methyl-tetradecanoyl, anteiso-C15)" + CO2  (cytosol)
   Genes: BT_2231

595. anteisoheptadecanoyl-glycerol-3-phosphate O-acyltransferase
   "fa12coa,Anteiso-C17:0 CoA Anteisoheptadecanoyl-CoA" + sn-Glycerol 3-phosphate → CoA + "1-anteisoheptadecanoyl-sn-glycerol 3-phosphate (14-methyl-hexadecanoyl,anteiso-C17)"  (cytosol)

596. isotetradecanoyl-glycerol-3-phosphate O-acyltransferase
   H+ + "fa1coa,Iso-C14:0 CoA Isotetradecanoyl-CoA" + sn-Glycerol 3-phosphate → CoA + "1-isotetradecanoyl-sn-glycerol 3-phosphate (12-methyl-tridecanoyl, iso-C14)"  (cytosol)

597. isotetradecanoyl-1-acylglycerol-3-phosphate O-acyltransferase
   "1-isotetradecanoyl-sn-glycerol 3-phosphate (12-methyl-tridecanoyl, iso-C14)" + "fa1coa,Iso-C14:0 CoA Isotetradecanoyl-CoA" → H+ + CoA + "1,2-diisotetradecanoyl-sn-glycerol 3-phosphate (12-methyl-tridecanoyl,iso-C14)"  (cytosol)
   Genes: BT_0243 or BT_4462

598. isotetradecanoyl-phosphatidate cytidylyltransferase
   "1,2-diisotetradecanoyl-sn-glycerol 3-phosphate (12-methyl-tridecanoyl,iso-C14)" + H+ + CTP → Diphosphate + "CDP-1,2-diisotetradecanoylglycerol (12-methyl-tridecanoyl, iso-C14)"  (cytosol)
   Genes: BT_4006 or BT_4463

599. isotetradecanoyl-CDPdiacylglycerol-serine O-phosphatidyltransferase
   "CDP-1,2-diisotetradecanoylglycerol (12-methyl-tridecanoyl, iso-C14)" + L-Serine → "Phosphatidylserine (12-methyl-tridecanoyl, iso-C14)" + H+ + CMP  (cytosol)
   Genes: BT_2232

600. isotetradecanoyl-phosphatidylserine decarboxylase
   H+ + "Phosphatidylserine (12-methyl-tridecanoyl, iso-C14)" → "Phosphatidylethanolamine (12-methyl-tridecanoyl, iso-C14)" + CO2  (cytosol)
   Genes: BT_2231

601. isopentadecanoyl-glycerol-3-phosphate O-acyltransferase
   H+ + "fa3coa,Iso-C15:0 CoA Isopentadecanoyl-CoA" + sn-Glycerol 3-phosphate → CoA + "1-isopentadecanoyl-sn-glycerol 3-phosphate (13-methyl-tetradecanoyl, iso- C15)"  (cytosol)

602. isopentadecanoyl-1-acylglycerol-3-phosphate O-acyltransferase
   "1-isopentadecanoyl-sn-glycerol 3-phosphate (13-methyl-tetradecanoyl, iso- C15)" + "fa3coa,Iso-C15:0 CoA Isopentadecanoyl-CoA" → H+ + CoA + "1,2-diisopentadecanoyl-sn-glycerol 3-phosphate (13-methyl-tetradecanoyl,iso-C15)"  (cytosol)
   Genes: BT_0243 or BT_4462

603. isopentadecanoyl-phosphatidate cytidylyltransferase
   "1,2-diisopentadecanoyl-sn-glycerol 3-phosphate (13-methyl-tetradecanoyl,iso-C15)" + H+ + CTP → Diphosphate + "CDP-1,2-diisopentadecanoylglycerol (13-methyl-tetradecanoyl, iso-C15)"  (cytosol)
   Genes: BT_4006 or BT_4463

604. isopentadecanoyl-CDPdiacylglycerol-serine O-phosphatidyltransferase
   "CDP-1,2-diisopentadecanoylglycerol (13-methyl-tetradecanoyl, iso-C15)" + L-Serine → "Phosphatidylserine (13-methyl-tetradecanoyl, iso-C15)" + H+ + CMP  (cytosol)
   Genes: BT_2232

605. isopentadecanoyl-phosphatidylserine decarboxylase
   H+ + "Phosphatidylserine (13-methyl-tetradecanoyl, iso-C15)" → "Phosphatidylethanolamine (13-methyl-tetradecanoyl, iso-C15)" + CO2  (cytosol)
   Genes: BT_2231

606. isohexadecanoyl-glycerol-3-phosphate O-acyltransferase
   H+ + "fa6coa,Iso-C16:0 CoA Isohexadecanoyl-CoA" + sn-Glycerol 3-phosphate → CoA + "1-isohexadecanoyl-sn-glycerol 3-phosphate (14-methyl-pentadecanoyl, iso- C16)"  (cytosol)

607. isohexadecanoyl-1-acylglycerol-3-phosphate O-acyltransferase
   "1-isohexadecanoyl-sn-glycerol 3-phosphate (14-methyl-pentadecanoyl, iso- C16)" + "fa6coa,Iso-C16:0 CoA Isohexadecanoyl-CoA" → H+ + CoA + "1,2-diisohexadecanoyl-sn-glycerol 3-phosphate (14-methyl-pentadecanoyl,iso-C16)"  (cytosol)
   Genes: BT_0243 or BT_4462

608. isohexadecanoyl-phosphatidate cytidylyltransferase
   "1,2-diisohexadecanoyl-sn-glycerol 3-phosphate (14-methyl-pentadecanoyl,iso-C16)" + H+ + CTP → Diphosphate + "CDP-1,2-diisohexadecanoylglycerol (14-methyl-pentadecanoyl, iso-C16)"  (cytosol)
   Genes: BT_4006 or BT_4463

609. isohexadecanoyl-CDPdiacylglycerol-serine O-phosphatidyltransferase
   "CDP-1,2-diisohexadecanoylglycerol (14-methyl-pentadecanoyl, iso-C16)" + L-Serine → "Phosphatidylserine (14-methyl-pentadecanoyl, iso-C16)" + H+ + CMP  (cytosol)
   Genes: BT_2232

610. isohexadecanoyl-phosphatidylserine decarboxylase
   H+ + "Phosphatidylserine (14-methyl-pentadecanoyl, iso-C16)" → "Phosphatidylethanolamine (14-methyl-pentadecanoyl, iso-C16)" + CO2  (cytosol)
   Genes: BT_2231

611. isoheptadecanoyl-glycerol-3-phosphate O-acyltransferase
   "fa11coa, Iso-C17:0 CoA Isoheptadecanoyl-CoA" + sn-Glycerol 3-phosphate → CoA + "1-isoheptadecanoyl-sn-glycerol 3-phosphate (15-methyl-hexadecanoyl, iso-C17)"  (cytosol)

612. Glycerol-3-phosphate dehydrogenase (NADP)
   sn-Glycerol 3-phosphate + NADP+ → Dihydroxyacetone phosphate + H+ + NADPH  (cytosol)
   Genes: BT_2123 Closed in the default model.

613. fructose-bisphosphate aldolase
   D-Fructose 1,6-bisphosphate ⇌ Dihydroxyacetone phosphate + Glyceraldehyde 3-phosphate  (cytosol)
   Genes: BT_1106 or BT_1659 or BT_1691

614. triose-phosphate isomerase
   Dihydroxyacetone phosphate ⇌ Glyceraldehyde 3-phosphate  (cytosol)
   Genes: BT_3929

615. 1-deoxy-D-xylulose 5-phosphate synthase
   Glyceraldehyde 3-phosphate + H+ + Pyruvate → CO2 + 1-deoxy-D-xylulose 5-phosphate  (cytosol)
   Genes: BT_1403 or BT_4099

616. pyridoxine 5'-phosphate synthase, EC 2.6.99.2
   NAD+ + O Phospho 4 hydroxy L threonine + 1-deoxy-D-xylulose 5-phosphate → 2 H2O + H+ + Phosphate + NADH + CO2 + pdx5p  (cytosol)

617. cysteine desulfurase / selenocysteine lyase, EC 4.4.1.16
   selcys + pdx5p + H+ → seln + Pyridoxal 5-phosphate + L-Alanine  (cytosol)
   Genes: lp_1470

618. alanine racemase, EC 5.1.1.1
   L-Alanine ⇌ D-Alanine  (cytosol)
   Genes: lp_0523

619. D alanine D alanine ligase reversible, EC 6.3.2.4
   ATP + 2 D-Alanine ⇌ D-Alanyl-D-alanine + ADP + H+ + Phosphate  (cytosol)
   Genes: lp_2345

620. UDP-N-acetylmuramoyl-L-alanyl-D-glutamyl-L-lysine:alanyl-D-alanine ligase (ADP-forming), EC 6.3.2.10
   uGgl + ATP + D-Alanyl-D-alanine → uGgla + ADP + H+ + Phosphate  (cytosol)
   Genes: lp_0518

621. D-alanine-D-alanine dipeptidase, EC 3.4.17.14
   H2O + D-Alanyl-D-alanine → 2 D-Alanine  (cytosol)
   Genes: lp_0769

622. D-Alanine:poly(ribitol phosphate) ligase (AMP-forming), EC 6.1.1.13
   polyrbtlp + ATP + D-Alanine ⇌ Dapolyrbtlp + AMP + Diphosphate  (cytosol)
   Genes: (lp_2019 or lp1406) and lp_2019

623. D-alanyl-D-alanine carboxypeptidase, EC 3.4.17.8
   ugmda + H2O ⇌ um4p + D-Alanine  (cytosol)
   Genes: lp_3189

624. "UDP-N-acetylmuramoyl-L-alanyl-D-glutamyl-meso-2,6-diaminopimeloyl-D-alanyl-D-alanine synthetase"
   D-Alanyl-D-alanine + UDP-N-acetylmuramoyl-L-alanyl-D-gamma-glutamyl-meso-2,6-diaminopimelate + ATP → ugmda + ADP + H+ + Phosphate  (cytosol)
   Genes: BT_3644 or BT_3452 or BT_4101

625. "phospho-N-acetylmuramoyl-pentapeptide-transferase (meso-2,6-diaminopimelate)"
   Undecaprenyl phosphate + ugmda → "Undecaprenyl-diphospho-N-acetylmuramoyl-L-alanyl-D-glutamyl-meso-2,6-diaminopimeloyl-D-alanyl-D-alanine" + UMP  (cytosol)
   Genes: BT_3451

626. UDP-N-acetylglucosamine-N-acetylmuramyl-(pentapeptide)pyrophosphoryl-undecaprenol N-acetylglucosamine transferase
   UDP-N-acetyl-D-glucosamine + "Undecaprenyl-diphospho-N-acetylmuramoyl-L-alanyl-D-glutamyl-meso-2,6-diaminopimeloyl-D-alanyl-D-alanine" → H+ + UDP + "Undecaprenyl-diphospho-N-acetylmuramoyl-(N-acetylglucosamine)-L-ala-D-glu-meso-2,6-diaminopimeloyl-D-ala-D-ala"  (cytosol)
   Genes: BT_3448

627. Peptidoglycan subunit synthesis
   "Undecaprenyl-diphospho-N-acetylmuramoyl-(N-acetylglucosamine)-L-ala-D-glu-meso-2,6-diaminopimeloyl-D-ala-D-ala" → Peptidoglycan subunit of Escherichia coli + Undecaprenyl diphosphate + H+  (cytosol)
   Genes: BT_3453 or BT_0943 or BT_0162 or BT_2501

628. dTTP uridine 5 phosphotransferase, EC 2.7.1.48
   dTTP + Uridine ⇌ H+ + UMP + dTDP  (cytosol)
   Genes: lp_1562

629. CPS synthase complex, LPL specific
   0.5 dTDP-6-deoxy-L-mannose + 0.25 UDPglucose + 0.25 UDPgalactose + H2O ⇌ 0.5 dTDP + 0.5 UDP + capsular polysaccharide linkage unit, LPL specific + 2 H+  (cytosol)
   Genes: (lp_1177 and lp_1178 and lp_1179 and lp_1180 and lp_1181 and lp_1182 and lp_1183 and lp_1184 and lp_1185) or (lp_1197 and lp_1198 and lp_1199 and lp_1201 and lp_1202 and lp_1203 and lp_1204 and lp_1205 and lp_1206) or (lp_1215 and lp_1216 and lp_1220 and lp_1221 and lp_1222 and lp_1224 and lp_1225 and lp_1226 and lp_1227) or (lp_2099 and lp_2100 and lp_2101 and lp_2102 and lp_2103 and lp_2104 and lp_2106 and lp_2107 and lp_2108)

630. dTMP kinase, EC 2.7.4.9
   dTMP + ATP ⇌ ADP + dTDP  (cytosol)
   Genes: lp_0703

631. nucleoside-diphosphate kinase (ATP:dTDP), EC 2.7.4.6
   ATP + dTDP ⇌ ADP + dTTP  (cytosol)
   Genes: lp_0242

632. glucose 1 phosphate thymidylyltransferase, EC 2.7.7.24
   D-Glucose 1-phosphate + H+ + dTTP → dTDPglucose + Diphosphate  (cytosol)
   Genes: lp_1186

633. dTDPglucose 4,6-dehydratase, EC 4.2.1.46
   dTDPglucose → H2O + dTDP-4-dehydro-6-deoxy-D-glucose  (cytosol)
   Genes: lp_1189

634. dTDP-4-dehydrorhamnose 3,5-epimerase, EC 5.1.3.13
   dTDP-4-dehydro-6-deoxy-D-glucose ⇌ dTDP-4-dehydro-6-deoxy-L-mannose  (cytosol)
   Genes: lp_1188

635. dTDP-4-dehydrorhamnose reductase, EC 1.1.1.133
   NADP+ + dTDP-6-deoxy-L-mannose ⇌ H+ + NADPH + dTDP-4-dehydro-6-deoxy-L-mannose  (cytosol)
   Genes: lp_1190

636. Nucleoside triphosphate pyrophosphorylase (dttp), EC 3.6.1.19
   H2O + dTTP → H+ + Diphosphate + dTMP  (cytosol)
   Genes: lp_0119 or lp_2114

637. 5'-nucleotidase (dTMP), EC 3.1.3.5
   H2O + dTMP → Thymidine + Phosphate  (cytosol)
   Genes: lp_2237

638. thymidine kinase (ATP:thymidine), EC 2.7.1.21
   ATP + Thymidine → ADP + H+ + dTMP  (cytosol)
   Genes: lp_2379

639. dTMP kinase
   dTMP + ATP ⇌ ADP + dTDP  (cytosol)

640. dTTP cytidine 5 phosphotransferase, EC 2.7.1.48
   Cytidine + dTTP ⇌ H+ + CMP + dTDP  (cytosol)
   Genes: lp_1562

641. nucleoside-diphosphate kinase (ATP:dTDP)
   ATP + dTDP ⇌ ADP + dTTP  (cytosol)
   Genes: BT_3925

642. glucose-1-phosphate thymidylyltransferase
   dTTP + D-Glucose 1-phosphate + H+ → dTDPglucose + Diphosphate  (cytosol)
   Genes: BT_0463 or BT_2017

643. "dTDPglucose 4,6-dehydratase"
   dTDPglucose → dTDP-4-dehydro-6-deoxy-D-glucose + H2O  (cytosol)
   Genes: BT_0466 or BT_2016

644. "dTDP-4-dehydrorhamnose 3,5-epimerase"
   dTDP-4-dehydro-6-deoxy-D-glucose → dTDP-4-dehydro-6-deoxy-L-mannose  (cytosol)
   Genes: BT_0464 or BT_0828 or BT_1349 or BT_1338

645. dTDP-4-dehydrorhamnose reductase
   dTDP-4-dehydro-6-deoxy-L-mannose + H+ + NADPH → dTDP-L-rhamnose + NADP+  (cytosol)
   Genes: BT_0725 or BT_0465 or BT_1730

646. Capsular polysaccharide synthesis (B. thetaiotaomicron specific)
   (2-Aminoethyl)phosphonate + CMP-3-deoxy-D-glycero-D-galacto-nonulosonic acid + GDP-L-fucose + dTDP-L-rhamnose + UDP-N-acetyl-D-mannosaminouronate → Capsule polysaccharide (B.thetaiotaomicron specific)  (cytosol)
   Genes: BT_0033 and BT_0378 and BT_0381 and BT_0382 and BT_0391 and BT_0394 and BT_0598 and BT_1343 and BT_1346 and BT_1355 and BT_1644 and BT_1653 and BT_1708 and BT_1722 and BT_2872

647. NAD kinase (dTTP)
   NAD+ + dTTP → dTDP + H+ + NADP+  (cytosol)
   Genes: BT_3917

648. Nucleoside triphosphate pyrophosphorylase (dttp)
   dTTP + H2O → dTMP + H+ + Diphosphate  (cytosol)
   Genes: BT_4350 Closed in the default model.

649. 5'-nucleotidase (dTMP)
   dTMP + H2O → Thymidine + Phosphate  (cytosol)
   Genes: BT_1236 or (BT_2440 and BT_2441)

650. thymidine kinase (GTP:Thymidine), EC 2.7.1.21
   GTP + Thymidine → H+ + GDP + dTMP  (cytosol)
   Genes: lp_2379

651. thymidine kinase (ATP:thymidine)
   ATP + Thymidine → ADP + dTMP + H+  (cytosol)
   Genes: BT_2275

652. dCTP uridine 5 phosphotransferase, EC 2.7.1.48
   dCTP + Uridine ⇌ H+ + UMP + dCDP  (cytosol)
   Genes: lp_1562

653. cytidylate kinase (dCMP), EC 2.7.4.14
   dCMP + ATP ⇌ dCDP + ADP  (cytosol)
   Genes: lp_1883

654. nucleoside-diphosphate kinase (ATP:dCDP), EC 2.7.4.6
   ATP + dCDP ⇌ ADP + dCTP  (cytosol)
   Genes: lp_0242

655. Nucleoside triphosphate pyrophosphorylase (dctp), EC 3.6.1.19
   H2O + dCTP → H+ + Diphosphate + dCMP  (cytosol)
   Genes: lp_0119 or lp_2114

656. deoxycytidine kinase, EC 2.7.1.74
   Deoxycytidine + ATP ⇌ ADP + H+ + dCMP  (cytosol)
   Genes: lp_1562

657. dCMP deaminase, EC 3.5.4.12
   H2O + H+ + dCMP → dUMP + Ammonium  (cytosol)
   Genes: lp_2130

658. 2'-Deoxyuridine 5'-monophosphate phosphohydrolase, EC 3.1.3.5
   H2O + dUMP → Phosphate + Deoxyuridine  (cytosol)
   Genes: lp_2237

659. deoxyuridine kinase (ATP:Deoxyuridine), EC 2.7.1.21
   Deoxyuridine + ATP → ADP + H+ + dUMP  (cytosol)
   Genes: lp_2379

660. thymidylate synthase, EC 2.1.1.45
   dUMP + 5,10-Methylenetetrahydrofolate → 7,8-Dihydrofolate + dTMP  (cytosol)
   Genes: lp_1870

661. Dihydrofolate reductase
   7,8-Dihydrofolate + H+ + NADPH → NADP+ + 5,6,7,8-Tetrahydrofolate  (cytosol)
   Genes: BT_2048 Closed in the default model.

662. 5 Formiminotetrahydrofolate L glutamate N formiminotransferase, EC 2.1.2.5
   5,6,7,8-Tetrahydrofolate + H+ + forglu → 5forthf + L-Glutamate  (cytosol)
   Genes: lp_1616

663. Glutamate formiminotransferase (EC 2.1.2.5) @ Glutamate formyltransferase
   5forthf + L-Glutamate ⇌ forglu + H+ + 5,6,7,8-Tetrahydrofolate  (cytosol)
   Genes: BT_2693

664. N Formimino L glutamate formiminohydrolase, EC 3.5.3.8
   forglu + H2O → frmd + L-Glutamate  (cytosol)
   Genes: lp_2720

665. methionyl aminopeptidase, EC 3.4.11.18
   gly-glu-L + H2O ⇌ L-Glutamate + Glycine  (cytosol)
   Genes: lp_0257

666. methionine transaminase, EC 2.6.1.57
   H+ + 2-Oxoglutarate + L-Methionine ⇌ 4-Methylthio-2-oxobutanoate + L-Glutamate  (cytosol)

667. 4-methylthio 2 oxobutyrate decarboxylase
   4-Methylthio-2-oxobutanoate → Methional + CO2  (cytosol)

668. ornithine transacetylase, EC 2.3.1.35
   L-Glutamate + N2-Acetyl-L-ornithine ⇌ N-Acetyl-L-glutamate + L-Ornithine  (cytosol)
   Genes: lp_0529

669. 3-keto-L-gulonate 6-phosphate decarboxylase, EC 2.7.2.8
   N-Acetyl-L-glutamate + ADP → N-Acetyl-L-glutamyl 5-phosphate + ATP  (cytosol)
   Genes: lp_0530 or lp_0488

670. acetylglutamate kinase
   N-Acetyl-L-glutamate + ATP → N-Acetyl-L-glutamyl 5-phosphate + ADP  (cytosol)
   Genes: BT_3395

671. ornithine carbamoyltransferase, EC 2.1.3.3
   L-Ornithine + Carbamoyl phosphate ⇌ H+ + Phosphate + L-Citrulline  (cytosol)
   Genes: lp_0532

672. L ornithine carboxy lyase putrescine forming, EC 4.1.1.17
   H+ + L-Ornithine → CO2 + Putrescine  (cytosol)
   Genes: lp_1713

673. Putrescine acetyltransferase
   Putrescine + Acetyl-CoA ⇌ N Acetylputrescine + H+ + CoA  (cytosol)
   Genes: BT_1079

674. carboxyspermidine:NADP+ oxidoreductase
   NADPH + L-Aspartate 4-semialdehyde + Putrescine ⇌ Carboxyspermidine + H2O + NADP+  (cytosol)

675. carboxyspermidine decarboxylase
   Carboxyspermidine + H+ → CO2 + Spermidine  (cytosol)
   Genes: BT_0674

676. Spermidine acetyltransferase, EC 2.3.1.57
   Acetyl-CoA + Spermidine → N1aspmd + CoA + H+  (cytosol)
   Genes: lp_3252

677. Spermidine acetyltransferase N8, EC 2.3.1.57
   Acetyl-CoA + Spermidine → N8aspmd + CoA + H+  (cytosol)
   Genes: lp_3252

678. Spermidine acetyltransferase
   Spermidine + Acetyl-CoA → N1aspmd + H+ + CoA  (cytosol)
   Genes: BT_1079

679. Spermidine acetyltransferase (N8)
   Acetyl-CoA + Spermidine → N8-Acetylspermidine + H+ + CoA  (cytosol)
   Genes: BT_1079

680. phenylalanine transaminase, EC 2.6.1.58
   2-Oxoglutarate + L-Phenylalanine ⇌ L-Glutamate + Phenylpyruvate  (cytosol)
   Genes: lp_1280 or lp_2684 or lp_1739 or lp_2551

681. succinyldiaminopimelate transaminase, EC 2.6.1.17
   2-Oxoglutarate + N-Succinyl-LL-2,6-diaminoheptanedioate ⇌ N-Succinyl-2-L-amino-6-oxoheptanedioate + L-Glutamate  (cytosol)
   Genes: lp_0339

682. tyrosine transaminase, EC 2.6.1.5
   2-Oxoglutarate + L-Tyrosine ⇌ L-Glutamate + 3-(4-Hydroxyphenyl)pyruvate  (cytosol)
   Genes: lp_2551

683. hydroxyphenylpyruvate reductase, EC 1.1.1.237
   3-(4-Hydroxyphenyl)pyruvate + H+ + NADH ⇌ (R)-3-(4-Hydroxyphenyl)lactate + NAD+  (cytosol)

684. aromatic amino acid aminotransferase tyrosine, EC 2.6.1.5
   4-Methyl-2-oxopentanoate + L-Tyrosine ⇌ 3-(4-Hydroxyphenyl)pyruvate + L-Leucine  (cytosol)
   Genes: lp_2552

685. aromatic amino acid aminotransferase tyrosine, EC 2.6.1.5
   (S)-3-Methyl-2-oxopentanoate + L-Tyrosine ⇌ 3-(4-Hydroxyphenyl)pyruvate + L-Isoleucine  (cytosol)
   Genes: lp_2553

686. aromatic amino acid aminotransferase tyrosine, EC 2.6.1.5
   Indolepyruvate + L-Tyrosine ⇌ L-Tryptophan + 3-(4-Hydroxyphenyl)pyruvate  (cytosol)
   Genes: lp_2554

687. aromatic amino acid aminotransferase tyrosine, EC 2.6.1.5
   Phenylpyruvate + L-Tyrosine ⇌ 3-(4-Hydroxyphenyl)pyruvate + L-Phenylalanine  (cytosol)
   Genes: lp_2555

688. tyrosine transaminase
   2-Oxoglutarate + L-Tyrosine ⇌ 3-(4-Hydroxyphenyl)pyruvate + L-Glutamate  (cytosol)
   Genes: BT_0202 or BT_3935

689. N-acetylglutamate synthase
   L-Glutamate + Acetyl-CoA → N-Acetyl-L-glutamate + H+ + CoA  (cytosol)

690. glutamate 5-kinase
   ATP + L-Glutamate → ADP + L-Glutamate 5-phosphate  (cytosol)
   Genes: BT_3719

691. glutamate-5-semialdehyde dehydrogenase
   L-Glutamate 5-phosphate + H+ + NADPH → L-Glutamate 5-semialdehyde + NADP+ + Phosphate  (cytosol)
   Genes: BT_3718

692. puta3
   L-Glutamate 5-semialdehyde + H2O + NAD+ → NADH + 2 H+ + L-Glutamate  (cytosol)
   Genes: BT_3115

693. glutamate racemase
   D-Glutamate ⇌ L-Glutamate  (cytosol)
   Genes: BT_3722

694. O-Phospho-4-hydroxy-L-threonine:2-oxoglutarate aminotransferase
   ohpb + L-Glutamate ⇌ 2-Oxoglutarate + O Phospho 4 hydroxy L threonine  (cytosol)
   Genes: BT_1153

695. valine transaminase, EC 2.6.1.42
   2-Oxoglutarate + L-Valine ⇌ 3-Methyl-2-oxobutanoate + L-Glutamate  (cytosol)
   Genes: lp_2390

696. 3-methyl-2-oxobutanoate decarboxylase, EC 4.1.1.72
   3-Methyl-2-oxobutanoate + H+ → CO2 + 2-methylpropanal  (cytosol)
   Genes: lp_3666

697. 2-methylpropanal dehydrogenase (acid forming), EC 1.1.1.1
   2-methylpropanal + H2O + NAD+ ⇌ 2-methylpropanoic acid + 2 H+ + NADH  (cytosol)

698. 2-methylpropanol dehydrogenase, EC 1.1.1.1
   H+ + NADH + 2-methylpropanal ⇌ 2-methylpropanol + NAD+  (cytosol)

699. 2 oxoisovalerate dehydrogenase acylating 3 methyl 2 oxobutanoate, EC 1.2.1.25
   CoA + NAD+ + 3-Methyl-2-oxobutanoate → Isobutyryl_CoA + NADH + CO2  (cytosol)
   Genes: lp_2153 and lp_2154 and lp_2152 and lp_2151 Closed in the default model.

700. isobutyryl phosphotransacetylase
   Phosphate + Isobutyryl_CoA → CoA + isobutyryl_phosphate  (cytosol)
   Genes: lp_0807

701. isobutyryl p acyl kinase, EC 2.7.2.1
   isobutyryl_phosphate + ADP → ATP + 2-methylpropanoic acid  (cytosol)
   Genes: lp_0310 or lp_2242

702. b-ketoacyl synthetase (Iso-C14:0)
   14 H+ + 10 NADPH + 5 Malonyl-CoA + Isobutyryl_CoA → 4 H2O + 6 CoA + 10 NADP+ + 5 CO2 + Fatty acid (Iso-C14:0)  (cytosol)
   Genes: (BT_0122 and BT_3358) or (BT_3358 and BT_3834)

703. fatty-acid--CoA ligase (ISO14)
   Fatty acid (Iso-C14:0) + CoA + ATP ⇌ "fa1coa,Iso-C14:0 CoA Isotetradecanoyl-CoA" + AMP + Diphosphate  (cytosol)
   Genes: BT_0684 or BT_1226 or BT_2154 or BT_2782 or BT_3550

704. b-ketoacyl synthetase (Iso-C16:0)
   17 H+ + 12 NADPH + 6 Malonyl-CoA + Isobutyryl_CoA → 5 H2O + 7 CoA + 12 NADP+ + 6 CO2 + Fatty acid (iso-C16:0)  (cytosol)
   Genes: (BT_0122 and BT_3358) or (BT_3358 and BT_3834)

705. fatty-acid--CoA ligase (ISO16)
   Fatty acid (iso-C16:0) + CoA + ATP ⇌ "fa6coa,Iso-C16:0 CoA Isohexadecanoyl-CoA" + AMP + Diphosphate  (cytosol)
   Genes: BT_0684 or BT_1226 or BT_2154 or BT_2782 or BT_3550

706. 2 dehydropantoate formaldehyde lyase 3 methyl 2 oxobutanoate forming, EC 4.1.2.12
   2-Dehydropantoate ⇌ fald + 3-Methyl-2-oxobutanoate  (cytosol)
   Genes: lp_2720

707. 3-methyl-2-oxobutanoate hydroxymethyltransferase, EC 2.1.2.11
   H2O + 3-Methyl-2-oxobutanoate + 5,10-Methylenetetrahydrofolate ⇌ 5,6,7,8-Tetrahydrofolate + 2-Dehydropantoate  (cytosol)
   Genes: lp_2720

708. 2-dehydropantoate 2-reductase, EC 1.1.1.169
   2-Dehydropantoate + H+ + NADPH → (R)-Pantoate + NADP+  (cytosol)
   Genes: lp_2532 or lp_2788

709. 2-dehydropantoate 2-reductase
   2-Dehydropantoate + H+ + NADPH → NADP+ + (R)-Pantoate  (cytosol)
   Genes: BT_2074 or BT_3117

710. pantothenate synthase
   Beta-Alanine + (R)-Pantoate + ATP → (R)-Pantothenate + AMP + H+ + Diphosphate  (cytosol)
   Genes: BT_4308

711. pantothenate kinase
   ATP + (R)-Pantothenate → D-4-Phosphopantothenate + ADP + H+  (cytosol)
   Genes: BT_4366

712. phosphopantothenate-cysteine ligase, EC 6.3.2.5
   L-Cysteine + CTP + D-4-Phosphopantothenate → H+ + Phosphate + CDP + N-((R)-4-Phosphopantothenoyl)-L-cysteine  (cytosol)
   Genes: lp_1614

713. phosphopantothenoylcysteine decarboxylase, EC 4.1.1.36
   N-((R)-4-Phosphopantothenoyl)-L-cysteine + H+ → CO2 + Pantetheine 4-phosphate  (cytosol)
   Genes: lp_1614

714. pantetheine-phosphate adenylyltransferase, EC 2.7.7.3
   ATP + H+ + Pantetheine 4-phosphate ⇌ Diphosphate + Dephospho-CoA  (cytosol)
   Genes: lp_2133

715. dephospho-CoA kinase, EC 2.7.1.24
   Dephospho-CoA + ATP → CoA + ADP + H+  (cytosol)
   Genes: lp_1510

716. dephospho-CoA kinase
   Dephospho-CoA + ATP → ADP + CoA + H+  (cytosol)
   Genes: BT_4594

717. Phosphopantetheine adenylyltransferase (EC 2.7.7.3)
   Pantetheine 4-phosphate + H+ + ATP ⇌ Diphosphate + Dephospho-CoA  (cytosol)
   Genes: BT_3034

718. phosphopantothenoylcysteine decarboxylase
   N-((R)-4-Phosphopantothenoyl)-L-cysteine + H+ → CO2 + Pantetheine 4-phosphate  (cytosol)
   Genes: BT_1362

719. cytidylate kinase (CMP), EC 2.7.4.14
   ATP + CMP ⇌ CDP + ADP  (cytosol)
   Genes: lp_1883

720. nucleoside-diphosphate kinase (ATP:CDP), EC 2.7.4.6
   ATP + CDP ⇌ ADP + CTP  (cytosol)
   Genes: lp_0242

721. CTP:D-ribitol-5-phosphate cytidylyltransferase, EC 2.7.7.40
   D-Ribitol 5-phosphate + H+ + CTP → CDPribitol + Diphosphate  (cytosol)
   Genes: lp_1816

722. Nucleoside triphosphate pyrophosphorylase (ctp), EC 3.6.1.19
   H2O + CTP → H+ + Diphosphate + CMP  (cytosol)
   Genes: lp_0119 or lp_2114

723. RNA synthesis, L.plantarum specific
   0.66 ATP + 0.4 H2O + 0.32 GTP + 0.2 CTP + 0.22 UTP → 0.01 RNA, LPL specific + 0.4 ADP + 0.4 H+ + 0.4 Phosphate + Diphosphate  (cytosol)

724. ribonucleoside-triphosphate reductase (CTP), EC 1.17.4.2
   CTP + Reduced thioredoxin → H2O + dCTP + Oxidized thioredoxin  (cytosol)
   Genes: lp_2673 or lp_2932

725. dCTP cytidine 5 phosphotransferase, EC 2.7.1.48
   Cytidine + dCTP ⇌ H+ + CMP + dCDP  (cytosol)
   Genes: lp_1562

726. nucleoside-diphosphate kinase (ATP:dCDP)
   ATP + dCDP ⇌ ADP + dCTP  (cytosol)
   Genes: BT_3925

727. Nucleoside triphosphate pyrophosphorylase (dctp)
   dCTP + H2O → dCMP + H+ + Diphosphate  (cytosol)
   Genes: BT_4350 Closed in the default model.

728. 2'-Deoxycytidine 5'-monophosphate phosphohydrolase, EC 3.1.3.5
   H2O + dCMP → Phosphate + Deoxycytidine  (cytosol)
   Genes: lp_2237

729. deoxycytidine deaminase
   H2O + H+ + Deoxycytidine → Ammonium + Deoxyuridine  (cytosol)
   Genes: BT_1539

730. deoxyuridine kinase (ATP:Deoxyuridine)
   ATP + Deoxyuridine → H+ + ADP + dUMP  (cytosol)
   Genes: BT_2275

731. uridylate kinase (dUMP), EC 2.7.4.9
   ATP + dUMP → ADP + dUDP  (cytosol)
   Genes: lp_2053

732. nucleoside-diphosphate kinase (ATP:dUDP), EC 2.7.4.6
   dUDP + ATP ⇌ ADP + dUTP  (cytosol)
   Genes: lp_0242

733. dUTP diphosphatase, EC 3.6.1.23
   dUTP + H2O → H+ + Diphosphate + dUMP  (cytosol)
   Genes: lp_0604 or lp_1585

734. 5'-nucleotidase (dUMP)
   dUMP + H2O → Deoxyuridine + Phosphate  (cytosol)
   Genes: BT_1236 or BT_4003 or (BT_2440 and BT_2441)

735. uridylate kinase (dUMP)
   ATP + dUMP ⇌ ADP + dUDP  (cytosol)
   Genes: BT_2242

736. dUTP cytidine 5 phosphotransferase, EC 2.7.1.48
   Cytidine + dUTP ⇌ H+ + CMP + dUDP  (cytosol)
   Genes: lp_1562

737. dUTP uridine 5 phosphotransferase, EC 2.7.1.48
   dUTP + Uridine ⇌ H+ + UMP + dUDP  (cytosol)
   Genes: lp_1562

738. nucleoside-diphosphate kinase (ATP:dUDP)
   ATP + dUDP ⇌ ADP + dUTP  (cytosol)
   Genes: BT_3925

739. dUTP diphosphatase
   dUTP + H2O → dUMP + H+ + Diphosphate  (cytosol)
   Genes: BT_3461 or BT_4350

740. thymidylate synthase
   dUMP + 5,10-Methylenetetrahydrofolate → 7,8-Dihydrofolate + dTMP  (cytosol)
   Genes: BT_2047

741. dCMP deaminase
   dCMP + H+ + H2O ⇌ dUMP + Ammonium  (cytosol)
   Genes: BT_4260

742. TMDSf
   dUMP + 5,10-Methylenetetrahydrofolate + fmnh2 → dTMP + 5,6,7,8-Tetrahydrofolate + flavin mononucleotide  (cytosol)
   Genes: BT_2047 Closed in the default model.

743. FMN adenylyltransferase, EC 2.7.7.2
   flavin mononucleotide + ATP + H+ → FAD + Diphosphate  (cytosol)
   Genes: lp_2031 or lp_0850

744. FMN reductase, EC 1.5.1.42
   H+ + NADH + flavin mononucleotide → fmnh2 + NAD+  (cytosol)
   Genes: lp_0146 or lp_1350

745. NADH:flavin oxidoreductase, EC 1.5.1.42
   NAD+ + fmnh2 ⇌ 2 H+ + NADH + flavin mononucleotide  (cytosol)
   Genes: lp_0146

746. FMN reductase (NADPH), EC 1.5.1.38
   H+ + NADPH + flavin mononucleotide → NADP+ + fmnh2  (cytosol)
   Genes: lp_3244 or lp_2733 or lp_2732 or lp_1424 or lp_0966 or lp_0490 or lp_0244 or lp_0127

747. FMN adenylyltransferase
   flavin mononucleotide + ATP + H+ → FAD + Diphosphate  (cytosol)
   Genes: BT_2543

748. PDH2
   CoA + Pyruvate + flavin mononucleotide + H+ → fmnh2 + CO2 + Acetyl-CoA  (cytosol)
   Genes: BT_1747 or BT_0409 Closed in the default model.

749. maltose O-acetyltransferase, EC 2.3.1.79
   Acetyl-CoA + Maltose → Acetyl-maltose + CoA  (cytosol)
   Genes: lp_2550 or lp_2878 or lp_3553

750. serine O-acetyltransferase, EC 2.3.1.30
   Acetyl-CoA + L-Serine ⇌ CoA + O-Acetyl-L-serine  (cytosol)
   Genes: lp_0254

751. cysteine synthase, EC 2.5.1.47
   O-Acetyl-L-serine + Hydrogen sulfide → H+ + Acetate + L-Cysteine  (cytosol)
   Genes: lp_0256

752. Cysteinyl-tRNA synthetase, EC 6.1.1.16
   tRNA(Cys) + ATP + L-Cysteine → L-Cysteinyl-tRNA(Cys) + H+ + AMP + Diphosphate  (cytosol)
   Genes: lp_0610

753. Cysteinyl-tRNA synthetase
   L-Cysteine + tRNA(Cys) + ATP ⇌ L-Cysteinyl-tRNA(Cys) + AMP + Diphosphate  (cytosol)
   Genes: BT_3351

754. O-acetylhomoserine lysase (L-cysteine), EC 4.2.99.9
   L-Cysteine + O-Acetyl-L-homoserine → H+ + Acetate + L-Cystathionine  (cytosol)
   Genes: lp_2634

755. cystathionine g-lyase, EC 4.4.1.1
   L-Cystathionine + H2O → 2-Oxobutanoate + Ammonium + L-Cysteine  (cytosol)
   Genes: lp_0255 or lp_3517 or lp_2751 or lp_2888

756. propanoyl CoA formate C propanoyltransferase
   CoA + 2-Oxobutanoate ⇌ Formate + ppcoa  (cytosol)
   Genes: lp_3313

757. formamidopyrimidine nucleoside triphosphate amidohydrolase, EC 3.5.4.16
   faptp + H2O ⇌ ptp + 2 H+ + Formate  (cytosol)
   Genes: lp_3334

758. Formate-hydrogen lyase
   Formate + H+ → H2 + CO2  (cytosol) Closed in the default model.

759. hydrogen:ferredoxin oxidoreductase
   fdxrd ⇌ fdxox + H2  (cytosol)
   Genes: (BT_1210 and BT_1209) or (BT_0123 and BT_0124 and BT_0125)

760. Ferredoxin reductase (NADPH), EC 1.8.1.2
   H+ + NADPH + 2 fdxox ⇌ NADP+ + 2 fdxrd  (cytosol)
   Genes: lp_2585

761. ferredoxin:NAD+ oxidoreductase
   NAD+ + fdxrd → H+ + NADH + fdxox  (cytosol) Closed in the default model.

762. 2-oxoglutarate synthase (rev)
   2-Oxoglutarate + CoA + H+ + fdxox → CO2 + fdxrd + Succinyl-CoA  (cytosol)
   Genes: BT_0309 or BT_3186 or (BT_2836 and BT_2837) Closed in the default model.

763. Pyruvate-flavodoxin oxidoreductase (EC 1.2.7.-)
   CO2 + Acetyl-CoA + fdxrd ⇌ H+ + Pyruvate + CoA + fdxox  (cytosol)
   Genes: BT_1747

764. 3-(indol-3-yl)pyruvate:ferredoxin oxidoreductase
   Indolepyruvate + CoA + fdxox → S-2-(indol-3-yl)acetyl-CoA + CO2 + fdxrd  (cytosol)
   Genes: BT_0430 and BT_0429 Closed in the default model.

765. acetolactate synthase (Also catalyzes ACHBS), EC 4.1.3.18
   H+ + 2 Pyruvate → CO2 + (S)-2-Acetolactate  (cytosol)
   Genes: lp_1005

766. acetolactate decarboxylase, EC 4.1.1.5
   (S)-2-Acetolactate + H+ → (R)-Acetoin + CO2  (cytosol)
   Genes: lp_2030

767. acetoin dehydrogenase complex, E1 component, beta subunit, EC 2.3.1.190
   CoA + NAD+ + (R)-Acetoin → H+ + NADH + Acetyl-CoA + Acetaldehyde  (cytosol)
   Genes: lp_2153 and lp_2154 and lp_2152 and lp_2151

768. threonine aldolase, EC 4.1.2.5
   L-Threonine ⇌ Acetaldehyde + Glycine  (cytosol)

769. alcohol dehydrogenase (ethanol)
   Ethanol + NAD+ ⇌ H+ + NADH + Acetaldehyde  (cytosol)
   Genes: BT_0535 or BT_4512

770. Threonine Aldolase
   L-Threonine ⇌ Acetaldehyde + Glycine  (cytosol)
   Genes: BT_1815

771. acetoin dehydrogenase complex
   (R)-Acetoin + CoA + NAD+ ⇌ H+ + NADH + Acetyl-CoA + Acetaldehyde  (cytosol)
   Genes: BT_0309 and BT_0311 and BT_0312

772. "Aldehyde dehydrogenase (acetaldehyde, NADP)"
   Acetaldehyde + H2O + NADP+ → Acetate + 2 H+ + NADPH  (cytosol)
   Genes: BT_0535 Closed in the default model.

773. acetyl-CoA:phosphinothricin N-acetyltransferase, EC 2.3.1.183
   glfsnt + Acetyl-CoA ⇌ napint + CoA  (cytosol)
   Genes: lp_3187

774. b-ketoacyl synthetase (n-C16:1), EC 2.3.1.41
   19 H+ + 13 NADPH + Acetyl-CoA + 7 Malonyl-CoA → 8 CoA + 6 H2O + 7 CO2 + 13 NADP+ + hdcea  (cytosol)
   Genes: lp_1671

775. fatty-acid--CoA ligase (hexadecenoate)
   hdcea + ATP + CoA ⇌ Hexadecenoyl-CoA (n-C16:1CoA) + AMP + Diphosphate  (cytosol)
   Genes: BT_0684 or BT_1226 or BT_2154 or BT_2782 or BT_3550

776. b-ketoacyl synthetase (palmitate, n-C16:0), EC 2.3.1.41
   20 H+ + 14 NADPH + Acetyl-CoA + 7 Malonyl-CoA → 8 CoA + 6 H2O + 7 CO2 + 14 NADP+ + Hexadecanoate (n-C16:0)  (cytosol)
   Genes: lp_1671

777. Acetyl CoA L 2 3 4 5 tetrahydrodipicolinate N2 acetyltransferase, EC 2.3.1.89
   H2O + Acetyl-CoA + 2,3,4,5-Tetrahydrodipicolinate ⇌ CoA + nal2a6o  (cytosol)
   Genes: lp_2264

778. E N-acetyl-L,L-diaminopimelate aminotransferase, EC 2.6.1.-
   n6all26d + 2-Oxoglutarate ⇌ nal2a6o + L-Glutamate  (cytosol)
   Genes: lp_1280

779. Adenosylcobyric acid synthase (glutamine-hydrolysing), EC 6.3.5.10
   adcobdam + 4 ATP + 4 H2O + 4 L-Glutamine ⇌ adcobhex + 4 ADP + 4 H+ + 4 Phosphate + 4 L-Glutamate  (cytosol)
   Genes: lp_2382

780. Glutamyl tRNA(gln) synthetase, EC 6.1.1.17
   trnagln + ATP + L-Glutamate → H+ + AMP + Diphosphate + glutrnagln  (cytosol)
   Genes: lp_0609

781. Glutaminyl-tRNA synthetase, EC 6.1.1.18
   glutrnagln + ATP + Ammonium → H+ + AMP + Diphosphate + L-Glutaminyl-tRNA(Gln)  (cytosol)
   Genes: lp_1148 and lp_1149 and lp_1147

782. beta-aminobutyric transaminase, EC 2.6.1.22
   L-Glutamate + mmtsa ⇌ 3aib + 2-Oxoglutarate  (cytosol)
   Genes: lp_1721

783. 2-Oxoglutarate dehydrogenase complex, EC 1.8.1.4
   CoA + NAD+ + 2-Oxoglutarate ⇌ NADH + CO2 + Succinyl-CoA  (cytosol)
   Genes: lp_2151

784. tetrahydropicolinate succinylase, EC 2.3.1.117
   Succinyl-CoA + H2O + 2,3,4,5-Tetrahydrodipicolinate → CoA + N-Succinyl-2-L-amino-6-oxoheptanedioate  (cytosol)
   Genes: lp_2264

785. homoserine O-succinyltransferase, EC 2.3.1.46
   L-Homoserine + Succinyl-CoA → suchms + CoA  (cytosol)
   Genes: lp_2537

786. O-Succinyl-L-homoserine succinate-lyase (adding cysteine), EC 4.2.99.9
   L-Cysteine + suchms → H+ + L-Cystathionine + Succinate  (cytosol)
   Genes: lp_2634

787. cystathionine b-lyase, EC 4.4.1.8
   H2O + L-Cystathionine → L-Homocysteine + Pyruvate + Ammonium  (cytosol)
   Genes: lp_0255 or lp_3517

788. homocysteine S-methyltransferase, EC 2.1.1.10
   S-Adenosyl-L-methionine + L-Homocysteine → H+ + S-Adenosyl-L-homocysteine + L-Methionine  (cytosol)
   Genes: lp_1298

789. methionine adenosyltransferase, EC 2.5.1.6
   ATP + H2O + L-Methionine → Phosphate + Diphosphate + S-Adenosyl-L-methionine  (cytosol)
   Genes: lp_1301

790. S adenosylmethione2 demethylmenaquinone methyltransferase, EC 2.1.1.163
   2-Demethylmenaquinone-7 + S-Adenosyl-L-methionine → Menaquinone 7 + H+ + S-Adenosyl-L-homocysteine  (cytosol)
   Genes: lp_3431

791. NADH dehydrogenase (Menaquinone 7 & no proton), EC 1.6.5.3
   H+ + NADH + Menaquinone 7 → NAD+ + Menaquinol 7  (cytosol)
   Genes: lp_0313 or lp_1069

792. NAD(P)H dehydrogenase (quinone), EC 1.6.5.2
   H+ + NADPH + Menaquinone 7 ⇌ fs_mqn3 + NADP+ + Menaquinol 7  (cytosol)
   Genes: lp_3236 or lp_1918

793. fumarate reductase
   Fumarate + Menaquinol 7 → Menaquinone 7 + Succinate  (cytosol)
   Genes: BT_3054 and BT_3055 Closed in the default model.

794. (S)-dihydroorotate:fumarate oxidoreductase, EC 1.3.98.1
   Fumarate + (S)-Dihydroorotate ⇌ Orotate + Succinate  (cytosol)
   Genes: lp_2699